One subsystem of 43995.0 (lanl/friendlyNets), a genome-scale metabolic model of Johnsonella ignava: 3 reactions and 2 genes.
The model file names no subsystems; reactions are grouped by the subsystem or pathway that their identifiers have in BiGG, VMH, KEGG or MetaCyc, so a group may be only a fragment of its pathway.

1. nitrous-oxide:NAD+ oxidoreductase, EC 1.7.1.14
   2 NO + NADH + H+ ⇌ Nitrous oxide + H2O + NAD  (cytosol)
   Genes: EHI55361.1

2. ammonia:NAD+ oxidoreductase, EC 1.7.1.10, 1.7.99.1
   H2O + NAD + NH3 ⇌ Hydroxylamine + NADH + 2 H+  (cytosol)
   Genes: EHI56769.1

3. carbamate hydro-lyase, EC 3.5.1.110, 4.2.1.104
   Carbamate + 2 H+ → CO2 + NH3  (cytosol)

Subsystem: Nitrogen metabolism